A KEGG organism pathway
Organism: Ruminiclostridium herbifermentans (Prokaryotes > Bacteria > Clostridia > Ruminiclostridium) (part 3 of 6)
The steps and any description are KEGG's general ones. This genome's genes are matched to them by orthology.

[Reaction sequence 35 (genes listed for only part of it)]
7) N1-(5-Phospho-alpha-D-ribosyl)-5,6-dimethylbenzimidazole <=> alpha-Ribazole. Reaction R04594. No gene is listed for this step.
8) Adenosine-GDP-cobinamide + alpha-Ribazole <=> Cobamide coenzyme. Cobamide coenzyme + GMP <=> Adenosine-GDP-cobinamide + alpha-Ribazole (R05223, EC 2.7.8.26). Catalysed by adenosylcobinamide-GDP ribazoletransferase: EHE19_002425.

[Reaction sequence 36 (genes listed for only part of it)]
1) CO2 + D-Ribulose 1,5-bisphosphate <=> 3-Phospho-D-glycerate. Reaction R00024. No gene is listed for this step.
2) 3-Phospho-D-glycerate <=> 3-Phospho-D-glyceroyl phosphate. Reaction R01512 (pgk), as in step 7 of reaction sequence 4.
3) 3-Phospho-D-glyceroyl phosphate <=> D-Glyceraldehyde 3-phosphate. Reaction R01061 (gap), as in step 6 of reaction sequence 4.
4) D-Glyceraldehyde 3-phosphate <=> Glycerone phosphate. Reaction R01015 (EHE19_005315), as in step 5 of reaction sequence 4.
5) D-Glyceraldehyde 3-phosphate + Glycerone phosphate <=> D-Fructose 1,6-bisphosphate. Reaction R01068 (fba), as in step 4 of reaction sequence 4.
6) D-Fructose 1,6-bisphosphate <=> D-Fructose 6-phosphate. Reaction R00762. No gene is listed for this step.
7) D-Fructose 6-phosphate + D-Glyceraldehyde 3-phosphate <=> D-Erythrose 4-phosphate + D-Xylulose 5-phosphate (R01067, EC 2.2.1.1). Catalysed by transketolase: EHE19_005825, EHE19_005830, tkt (EHE19_018680).
8) D-Erythrose 4-phosphate + Glycerone phosphate <=> Sedoheptulose 1,7-bisphosphate. Sedoheptulose 1,7-bisphosphate <=> Glycerone phosphate + D-Erythrose 4-phosphate (R01829, EC 4.1.2.13). Catalysed by fructose-bisphosphate aldolase, class II: fba.
9) From the product of step 7: D-Erythrose 4-phosphate + D-Fructose 6-phosphate <=> Sedoheptulose 7-phosphate + D-Glyceraldehyde 3-phosphate. Reaction R08575. No gene is listed for this step.
10) From the product of step 8: Sedoheptulose 1,7-bisphosphate <=> Sedoheptulose 7-phosphate. Reaction R01845. No gene is listed for this step.
11) Sedoheptulose 7-phosphate + D-Glyceraldehyde 3-phosphate <=> D-Ribose 5-phosphate + D-Xylulose 5-phosphate (R01641, EC 2.2.1.1). Catalysed by transketolase: EHE19_005825, EHE19_005830, tkt.
12) D-Ribose 5-phosphate <=> D-Ribulose 5-phosphate (R01056, EC 5.3.1.6). Catalysed by ribose 5-phosphate isomerase B: rpiB (EHE19_017800).
13) From the product of step 11: D-Xylulose 5-phosphate <=> D-Ribulose 5-phosphate. D-Ribulose 5-phosphate <=> D-Xylulose 5-phosphate (R01529, EC 5.1.3.1). Catalysed by ribulose-phosphate 3-epimerase: EHE19_011730.
14) D-Ribulose 5-phosphate <=> D-Ribulose 1,5-bisphosphate. Reaction R01523. No gene is listed for this step.

[Reaction sequence 37 (genes listed for only part of it)]
1) GTP <=> 2,5-Diamino-6-(5-phospho-D-ribosylamino)pyrimidin-4(3H)-one. GTP + 4 H2O <=> Formate + 2,5-Diamino-6-(5-phospho-D-ribosylamino)pyrimidin-4(3H)-one + 2 Orthophosphate (R00425, EC 3.5.4.25). Catalysed by 3,4-dihydroxy 2-butanone 4-phosphate synthase / GTP cyclohydrolase II: EHE19_004420.
2) 2,5-Diamino-6-(5-phospho-D-ribosylamino)pyrimidin-4(3H)-one <=> 5-Amino-6-(5'-phosphoribosylamino)uracil. 2,5-Diamino-6-(5-phospho-D-ribosylamino)pyrimidin-4(3H)-one + H2O <=> 5-Amino-6-(5'-phosphoribosylamino)uracil + Ammonia (R03459, EC 3.5.4.26). Catalysed by diaminohydroxyphosphoribosylaminopyrimidine deaminase / 5-amino-6-(5-phosphoribosylamino)uracil reductase: ribD (EHE19_004410).
3) 5-Amino-6-(5'-phosphoribosylamino)uracil <=> 5-Amino-6-(5'-phospho-D-ribitylamino)uracil. 5-Amino-6-(5'-phospho-D-ribitylamino)uracil + NADP+ <=> 5-Amino-6-(5'-phosphoribosylamino)uracil + NADPH + H+ (R03458, EC 1.1.1.193). Catalysed by diaminohydroxyphosphoribosylaminopyrimidine deaminase / 5-amino-6-(5-phosphoribosylamino)uracil reductase: ribD.
4) 5-Amino-6-(5'-phospho-D-ribitylamino)uracil <=> 5-Amino-6-(1-D-ribitylamino)uracil. Reaction R07280. No gene is listed for this step.
5) New starting compound: D-Ribulose 5-phosphate <=> L-3,4-Dihydroxybutan-2-one 4-phosphate. D-Ribulose 5-phosphate <=> L-3,4-Dihydroxybutan-2-one 4-phosphate + Formate (R07281, EC 4.1.99.12). Catalysed by 3,4-dihydroxy 2-butanone 4-phosphate synthase / GTP cyclohydrolase II: EHE19_004420.
6) 5-Amino-6-(1-D-ribitylamino)uracil + L-3,4-Dihydroxybutan-2-one 4-phosphate <=> 6,7-Dimethyl-8-(D-ribityl)lumazine. 5-Amino-6-(1-D-ribitylamino)uracil + L-3,4-Dihydroxybutan-2-one 4-phosphate <=> 6,7-Dimethyl-8-(D-ribityl)lumazine + 2 H2O + Orthophosphate (R04457, EC 2.5.1.78). Catalysed by 6,7-dimethyl-8-ribityllumazine synthase: EHE19_004425.
7) 6,7-Dimethyl-8-(D-ribityl)lumazine <=> Riboflavin. 2 6,7-Dimethyl-8-(D-ribityl)lumazine <=> Riboflavin + 5-Amino-6-(1-D-ribitylamino)uracil (R00066, EC 2.5.1.9). Catalysed by riboflavin synthase: EHE19_004415.
8) Riboflavin <=> FMN. ATP + Riboflavin <=> ADP + FMN (R00549, EC 2.7.1.26). Catalysed by riboflavin kinase / FMN adenylyltransferase: EHE19_012500.
9) FMN <=> FAD. ATP + FMN <=> Diphosphate + FAD (R00161, EC 2.7.7.2). Catalysed by riboflavin kinase / FMN adenylyltransferase: EHE19_012500.

[Reaction sequence 38 (genes listed for only part of it)]
1) Oxaloacetate <=> Phosphoenolpyruvate. GTP + Oxaloacetate <=> GDP + Phosphoenolpyruvate + CO2 (R00431, EC 4.1.1.32). Catalysed by phosphoenolpyruvate carboxykinase (GTP): EHE19_002065. Alternatively: ITP + Oxaloacetate <=> IDP + Phosphoenolpyruvate + CO2 (R00726, EC 4.1.1.32). Catalysed by phosphoenolpyruvate carboxykinase (GTP): EHE19_002065.
2) Phosphoenolpyruvate <=> 2-Phospho-D-glycerate. Reaction R00658 (eno), as in step 9 of reaction sequence 4.
3) 2-Phospho-D-glycerate <=> 3-Phospho-D-glycerate. Reaction R01518 (EHE19_001160, EHE19_005320, EHE19_007865), as in step 8 of reaction sequence 4.
4) 3-Phospho-D-glycerate <=> 3-Phospho-D-glyceroyl phosphate. Reaction R01512 (pgk), as in step 7 of reaction sequence 4.
5) 3-Phospho-D-glyceroyl phosphate <=> D-Glyceraldehyde 3-phosphate. Reaction R01061 (gap), as in step 6 of reaction sequence 4.
6) D-Glyceraldehyde 3-phosphate <=> Glycerone phosphate. Reaction R01015 (EHE19_005315), as in step 5 of reaction sequence 4.
7) Glycerone phosphate + D-Glyceraldehyde 3-phosphate <=> D-Fructose 1,6-bisphosphate. Reaction R01068 (fba), as in step 4 of reaction sequence 4.
8) D-Fructose 1,6-bisphosphate <=> D-Fructose 6-phosphate. Reaction R00762. No gene is listed for this step.

[Reaction sequence 39 (genes listed for only part of it)]
1) Acetyl-CoA <=> Pyruvate. 2 Reduced ferredoxin + Acetyl-CoA + CO2 + 2 H+ <=> 2 Oxidized ferredoxin + Pyruvate + CoA (R01196, EC 1.2.7.1, 1.2.7.11). Catalysed by pyruvate ferredoxin oxidoreductase alpha subunit: porA (EHE19_009680); pyruvate ferredoxin oxidoreductase beta subunit: EHE19_009685; pyruvate ferredoxin oxidoreductase delta subunit: EHE19_009675; pyruvate ferredoxin oxidoreductase gamma subunit: EHE19_009670; 2-oxoglutarate/2-oxoacid ferredoxin oxidoreductase subunit alpha: EHE19_011985; 2-oxoglutarate/2-oxoacid ferredoxin oxidoreductase subunit beta: EHE19_011980; pyruvate-ferredoxin/flavodoxin oxidoreductase: nifJ (EHE19_013790), nifJ (EHE19_013820). Alternatively: Pyruvate + CoA + Oxidized flavodoxin <=> Acetyl-CoA + CO2 + Reduced flavodoxin (R10866, EC 1.2.8.1). Catalysed by pyruvate-ferredoxin/flavodoxin oxidoreductase: nifJ.
2) Pyruvate <=> Phosphoenolpyruvate. ATP + Pyruvate + Orthophosphate <=> AMP + Phosphoenolpyruvate + Diphosphate (R00206, EC 2.7.9.1). Catalysed by pyruvate, orthophosphate dikinase: EHE19_009230.
3) Phosphoenolpyruvate <=> Oxaloacetate. Reaction R00345. No gene is listed for this step.
4) Oxaloacetate <=> (S)-Malate. Reaction R00342. No gene is listed for this step.
5) (S)-Malate <=> Fumarate. Reaction R01082 (EHE19_004860, EHE19_014940, EHE19_004865, EHE19_014935), as in step 9 of reaction sequence 34.
6) Fumarate <=> Succinate. Reaction R02164 or R00402. No gene is listed for this step.
7) Succinate <=> Succinyl-CoA. Reaction R00405. No gene is listed for this step.
8) Succinyl-CoA <=> 2-Oxoglutarate. Reaction R01197 (EHE19_011985, EHE19_011980, EHE19_011990, EHE19_011975), as in the alternative to steps 4-5 of reaction sequence 34.
9) 2-Oxoglutarate <=> Isocitrate. Reaction R00267 (EHE19_006085), as in step 3 of reaction sequence 8.
10) Isocitrate <=> cis-Aconitate. Reaction R01900 (EHE19_007705), as in step 2 of reaction sequence 8.
11) cis-Aconitate <=> Citrate. Reaction R01325 (EHE19_007705), as in step 2 of reaction sequence 8.
12) Citrate <=> (3S)-Citryl-CoA. Reaction R01322. No gene is listed for this step.
13) (3S)-Citryl-CoA <=> Oxaloacetate + Acetyl-CoA. Reaction R00354. No gene is listed for this step.

[Reaction sequence 40 (genes listed for only part of it)]
1) Uroporphyrinogen III <=> Precorrin 2. Reaction R03194 (cobA), as in step 1 of reaction sequence 31.
2) Precorrin 2 <=> Precorrin 3A. S-Adenosyl-L-methionine + Precorrin 2 <=> S-Adenosyl-L-homocysteine + Precorrin 3A + H+ (R03948, EC 2.1.1.130). Catalysed by precorrin-2/cobalt-factor-2 C20-methyltransferase: cobI.
3) Precorrin 3A <=> Precorrin 3B. Reaction R05217. No gene is listed for this step.
4) Precorrin 3B <=> Precorrin 4. S-Adenosyl-L-methionine + Precorrin 3B <=> S-Adenosyl-L-homocysteine + Precorrin 4 (R05180, EC 2.1.1.131). Catalysed by precorrin-3B C17-methyltransferase / cobalt-factor III methyltransferase: cobJ.
5) Precorrin 4 <=> Precorrin 5. S-Adenosyl-L-methionine + Precorrin 4 <=> S-Adenosyl-L-homocysteine + Precorrin 5 (R05181, EC 2.1.1.133). Catalysed by precorrin-4/cobalt-precorrin-4 C11-methyltransferase: cobM.
6) Precorrin 5 <=> Precorrin 6X. Reaction R05219. No gene is listed for this step.
7) Precorrin 6X <=> Precorrin 6Y. Precorrin 6Y + NADP+ <=> Precorrin 6X + NADPH + H+ (R05150, EC 1.3.1.54). Catalysed by precorrin-6A/cobalt-precorrin-6A reductase: cobK.
8) Precorrin 6Y <=> Precorrin 8X. 2 S-Adenosyl-L-methionine + Precorrin 6Y <=> 2 S-Adenosyl-L-homocysteine + Precorrin 8X + CO2 (R05149, EC 2.1.1.132). Catalysed by precorrin-6B C5,15-methyltransferase / cobalt-precorrin-6B C5,C15-methyltransferase: EHE19_016055.
9) Precorrin 8X <=> Hydrogenobyrinate (R05177, EC 5.4.99.61). Catalysed by precorrin-8X/cobalt-precorrin-8 methylmutase: EHE19_016025.
10) Hydrogenobyrinate <=> Hydrogenobyrinate a,c diamide. Hydrogenobyrinate + 2 L-Glutamine + 2 ATP + 2 H2O <=> Hydrogenobyrinate a,c diamide + 2 Orthophosphate + 2 L-Glutamate + 2 ADP (R05224, EC 6.3.5.9). Catalysed by cobyrinic acid a,c-diamide synthase: EHE19_016050.
11) Hydrogenobyrinate a,c diamide <=> Cob(II)yrinate a,c diamide. Reaction R05227. No gene is listed for this step.

[Reaction sequence 41 (genes listed for only part of it)]
1) L-Glutamyl-tRNA(Glu) <=> (S)-4-Amino-5-oxopentanoate. L-Glutamyl-tRNA(Glu) + NADPH + H+ <=> (S)-4-Amino-5-oxopentanoate + tRNA(Glu) + NADP+ (R04109, EC 1.2.1.70). Catalysed by glutamyl-tRNA reductase: hemA (EHE19_009905), hemA (EHE19_016095).
2) (S)-4-Amino-5-oxopentanoate <=> 5-Aminolevulinate. 5-Aminolevulinate <=> (S)-4-Amino-5-oxopentanoate (R02272, EC 5.4.3.8). Catalysed by glutamate-1-semialdehyde 2,1-aminomutase: EHE19_000745, hemL (EHE19_014855), hemL (EHE19_016065).
3) 5-Aminolevulinate <=> Porphobilinogen. 2 5-Aminolevulinate <=> Porphobilinogen + 2 H2O (R00036, EC 4.2.1.24). Catalysed by porphobilinogen synthase: hemB (EHE19_014860), hemB (EHE19_016070).
4) Porphobilinogen <=> Hydroxymethylbilane. 4 Porphobilinogen + H2O <=> Hydroxymethylbilane + 4 Ammonia (R00084, EC 2.5.1.61). Catalysed by hydroxymethylbilane synthase: hemC (EHE19_014870), hemC (EHE19_016080).
5) Hydroxymethylbilane <=> Uroporphyrinogen III. Hydroxymethylbilane <=> Uroporphyrinogen III + H2O (R03165, EC 4.2.1.75). Catalysed by uroporphyrinogen III methyltransferase / synthase: cobA.
6) Uroporphyrinogen III <=> Precorrin 2. Reaction R03194 (cobA), as in step 1 of reaction sequence 31.
7) Precorrin 2 <=> Sirohydrochlorin. Reaction R03947 (EHE19_009900), as in step 2 of reaction sequence 31.
8) Sirohydrochlorin <=> Siroheme. Reaction R02864. No gene is listed for this step.

[Reaction sequence 42 (genes listed for only part of it)]
1) Phosphoenolpyruvate + D-Erythrose 4-phosphate <=> 2-Dehydro-3-deoxy-D-arabino-heptonate 7-phosphate. Phosphoenolpyruvate + D-Erythrose 4-phosphate + H2O <=> 2-Dehydro-3-deoxy-D-arabino-heptonate 7-phosphate + Orthophosphate (R01826, EC 2.5.1.54). Catalysed by 3-deoxy-7-phosphoheptulonate synthase: aroF (EHE19_003185), aroF (EHE19_008165).
2) 2-Dehydro-3-deoxy-D-arabino-heptonate 7-phosphate <=> 3-Dehydroquinate. 2-Dehydro-3-deoxy-D-arabino-heptonate 7-phosphate <=> 3-Dehydroquinate + Orthophosphate (R03083, EC 4.2.3.4). Catalysed by 3-dehydroquinate synthase: aroB (EHE19_009010).
3) 3-Dehydroquinate <=> 3-Dehydroshikimate. 3-Dehydroquinate <=> 3-Dehydroshikimate + H2O (R03084, EC 4.2.1.10). Catalysed by 3-dehydroquinate dehydratase II: aroQ (EHE19_011395).
4) 3-Dehydroshikimate <=> Shikimate. Reaction R02413. No gene is listed for this step.
5) Shikimate <=> Shikimate 3-phosphate. ATP + Shikimate <=> ADP + Shikimate 3-phosphate (R02412, EC 2.7.1.71). Catalysed by shikimate kinase: EHE19_003390, EHE19_004840.
6) Shikimate 3-phosphate <=> 5-O-(1-Carboxyvinyl)-3-phosphoshikimate. Phosphoenolpyruvate + Shikimate 3-phosphate <=> Orthophosphate + 5-O-(1-Carboxyvinyl)-3-phosphoshikimate (R03460, EC 2.5.1.19). Catalysed by 3-phosphoshikimate 1-carboxyvinyltransferase: aroA (EHE19_004830).
7) 5-O-(1-Carboxyvinyl)-3-phosphoshikimate <=> Chorismate. 5-O-(1-Carboxyvinyl)-3-phosphoshikimate <=> Chorismate + Orthophosphate (R01714, EC 4.2.3.5). Catalysed by chorismate synthase: aroC (EHE19_004835).

[Reaction sequence 43 (genes listed for only part of it)]
1) Malonyl-[acyl-carrier protein] <=> Malonyl-[acp] methyl ester. Reaction R09543. No gene is listed for this step.
2) Malonyl-[acp] methyl ester <=> 3-Ketoglutaryl-[acp] methyl ester. Malonyl-[acp] methyl ester + Malonyl-[acyl-carrier protein] <=> 3-Ketoglutaryl-[acp] methyl ester + CO2 + Acyl-carrier protein (R10115, EC 2.3.1.179). Catalysed by 3-oxoacyl-[acyl-carrier-protein] synthase II: fabF.
3) 3-Ketoglutaryl-[acp] methyl ester <=> 3-Hydroxyglutaryl-[acp] methyl ester. 3-Ketoglutaryl-[acp] methyl ester + NADPH + H+ <=> 3-Hydroxyglutaryl-[acp] methyl ester + NADP+ (R10116, EC 1.1.1.100). Catalysed by 3-oxoacyl-[acyl-carrier protein] reductase: EHE19_008060, EHE19_009095, fabG.
4) 3-Hydroxyglutaryl-[acp] methyl ester <=> Enoylglutaryl-[acp] methyl ester. 3-Hydroxyglutaryl-[acp] methyl ester <=> Enoylglutaryl-[acp] methyl ester + H2O (R10117, EC 4.2.1.59). Catalysed by 3-hydroxyacyl-[acyl-carrier-protein] dehydratase: fabZ.
5) Enoylglutaryl-[acp] methyl ester <=> Glutaryl-[acp] methyl ester. Reaction R10118. No gene is listed for this step.
6) Glutaryl-[acp] methyl ester <=> 3-Ketopimeloyl-[acp] methyl ester. Glutaryl-[acp] methyl ester + Malonyl-[acyl-carrier protein] <=> 3-Ketopimeloyl-[acp] methyl ester + CO2 + Acyl-carrier protein (R10119, EC 2.3.1.179). Catalysed by 3-oxoacyl-[acyl-carrier-protein] synthase II: fabF.
7) 3-Ketopimeloyl-[acp] methyl ester <=> 3-Hydroxypimeloyl-[acp] methyl ester. 3-Ketopimeloyl-[acp] methyl ester + NADPH + H+ <=> 3-Hydroxypimeloyl-[acp] methyl ester + NADP+ (R10120, EC 1.1.1.100). Catalysed by 3-oxoacyl-[acyl-carrier protein] reductase: EHE19_008060, EHE19_009095, fabG.
8) 3-Hydroxypimeloyl-[acp] methyl ester <=> Enoylpimeloyl-[acp] methyl ester. 3-Hydroxypimeloyl-[acp] methyl ester <=> Enoylpimeloyl-[acp] methyl ester + H2O (R10121, EC 4.2.1.59). Catalysed by 3-hydroxyacyl-[acyl-carrier-protein] dehydratase: fabZ.
9) Enoylpimeloyl-[acp] methyl ester <=> Pimeloyl-[acyl-carrier protein] methyl ester. Reaction R10122. No gene is listed for this step.
10) Pimeloyl-[acyl-carrier protein] methyl ester <=> Pimeloyl-[acyl-carrier protein]. Reaction R09725. No gene is listed for this step.

[Reaction sequence 44 (genes listed for only part of it)]
1) Sulfur-carrier protein <=> Adenylyl-[sulfur-carrier protein]. Reaction R07459. No gene is listed for this step.
2) Adenylyl-[sulfur-carrier protein] <=> Thiocarboxy-[sulfur-carrier protein]. [Enzyme]-S-sulfanylcysteine + Adenylyl-[sulfur-carrier protein] + Reduced acceptor <=> AMP + Thiocarboxy-[sulfur-carrier protein] + [Enzyme]-cysteine + Acceptor (R07461, EC 2.8.1.4). Catalysed by tRNA uracil 4-sulfurtransferase: thiI (EHE19_010005).
3) New starting compound: L-Tyrosine <=> Iminoglycine. L-Tyrosine + S-Adenosyl-L-methionine + Reduced acceptor <=> Iminoglycine + 4-Cresol + 5'-Deoxyadenosine + L-Methionine + Acceptor (R10246, EC 4.1.99.19). Catalysed by 2-iminoacetate synthase: hydG (EHE19_008515).
4) 1-Deoxy-D-xylulose 5-phosphate + Iminoglycine + Thiocarboxy-[sulfur-carrier protein] <=> 2-[(2R,5Z)-2-Carboxy-4-methylthiazol-5(2H)-ylidene]ethyl phosphate. Reaction R10247. No gene is listed for this step.
5) 2-[(2R,5Z)-2-Carboxy-4-methylthiazol-5(2H)-ylidene]ethyl phosphate <=> 2-(2-Carboxy-4-methylthiazol-5-yl)ethyl phosphate. Reaction R09977. No gene is listed for this step.
6) New starting compound: Aminoimidazole ribotide <=> 4-Amino-2-methyl-5-(phosphooxymethyl)pyrimidine. Aminoimidazole ribotide + S-Adenosyl-L-methionine <=> 4-Amino-2-methyl-5-(phosphooxymethyl)pyrimidine + 5'-Deoxyadenosine + L-Methionine + Formate + CO (R03472, EC 4.1.99.17). Catalysed by phosphomethylpyrimidine synthase: thiC (EHE19_008500).
7) 4-Amino-2-methyl-5-(phosphooxymethyl)pyrimidine <=> 4-Amino-5-hydroxymethyl-2-methylpyrimidine diphosphate. Reaction R04509 (thiD), as in step 3 of reaction sequence 20.
8) 4-Amino-5-hydroxymethyl-2-methylpyrimidine diphosphate + 2-(2-Carboxy-4-methylthiazol-5-yl)ethyl phosphate <=> Thiamin monophosphate. 4-Amino-5-hydroxymethyl-2-methylpyrimidine diphosphate + 2-(2-Carboxy-4-methylthiazol-5-yl)ethyl phosphate <=> Thiamin monophosphate + Diphosphate + CO2 (R10712, EC 2.5.1.3). Catalysed by thiamine-phosphate pyrophosphorylase: thiE.
9) Thiamin monophosphate <=> Thiamin diphosphate. Reaction R00617. No gene is listed for this step.

[Reaction sequence 45 (genes listed for only part of it)]
1) CO2 <=> CO. CO + H2O + 2 Oxidized ferredoxin <=> CO2 + 2 Reduced ferredoxin + 2 H+ (R07157, EC 1.2.7.4). Catalysed by anaerobic carbon-monoxide dehydrogenase iron sulfur subunit: EHE19_004755; anaerobic carbon-monoxide dehydrogenase catalytic subunit: cooS (EHE19_006575).
2) From the substrate of step 1: CO2 <=> Formate. Reaction R00134 or R12754. No gene is listed for this step.
3) Formate + Tetrahydrofolate <=> 10-Formyltetrahydrofolate. Reaction R00943 (EHE19_000095), as in step 4 of reaction sequence 16.
4) 10-Formyltetrahydrofolate <=> 5,10-Methenyltetrahydrofolate. Reaction R01655 (folD), as in step 3 of reaction sequence 16.
5) 5,10-Methenyltetrahydrofolate <=> 5,10-Methylenetetrahydrofolate. Reaction R01220 (folD), as in step 2 of reaction sequence 16.
6) 5,10-Methylenetetrahydrofolate <=> 5-Methyltetrahydrofolate. 5-Methyltetrahydrofolate + NAD+ <=> 5,10-Methylenetetrahydrofolate + NADH + H+ (R07168, EC 1.5.1.54). Catalysed by methylenetetrahydrofolate reductase (NADH): metF (EHE19_006880); methionine synthase / methylenetetrahydrofolate reductase (NADH): EHE19_004570.
7) CO + 5-Methyltetrahydrofolate => Tetrahydrofolate + Acetyl-CoA. Reaction R02289 then R08433 or R10243. No gene is listed for this step.

[Reaction sequence 46 (genes listed for only part of it)]
1) Ammonia <=> L-Glutamine. ATP + L-Glutamate + Ammonia <=> ADP + Orthophosphate + L-Glutamine (R00253, EC 6.3.1.2). Catalysed by glutamine synthetase: EHE19_004720, glnA (EHE19_004770), EHE19_011965.
2) L-Glutamine <=> Carbamoyl phosphate. 2 ATP + L-Glutamine + HCO3- + H2O <=> 2 ADP + Orthophosphate + L-Glutamate + Carbamoyl phosphate (R00575, EC 6.3.5.5). Catalysed by carbamoyl-phosphate synthase large subunit: carB (EHE19_003025), carB (EHE19_008860); carbamoyl-phosphate synthase small subunit: carA (EHE19_003030), EHE19_008855.
3) Carbamoyl phosphate <=> L-Citrulline. Reaction R01398 (argF), as in step 1 of reaction sequence 25.
4) L-Citrulline <=> N-(L-Arginino)succinate. Reaction R01954 (EHE19_007600), as in step 2 of reaction sequence 25.
5) N-(L-Arginino)succinate <=> L-Arginine. Reaction R01086 (argH), as in step 3 of reaction sequence 25.
6) L-Arginine <=> CO2 + Ammonia. Reaction R13308. No gene is listed for this step.

[Reaction sequence 47 (genes listed for only part of it)]
1) IMP <=> Xanthosine 5'-phosphate. IMP + NAD+ + H2O <=> Xanthosine 5'-phosphate + NADH + H+ (R01130, EC 1.1.1.205). Catalysed by IMP dehydrogenase: EHE19_003700.
2) Xanthosine 5'-phosphate <=> GMP. ATP + Xanthosine 5'-phosphate + Ammonia <=> AMP + Diphosphate + GMP (R01230, EC 6.3.5.2). Catalysed by GMP synthase (glutamine-hydrolysing): guaA (EHE19_013555). Alternatively: ATP + Xanthosine 5'-phosphate + L-Glutamine + H2O <=> AMP + Diphosphate + GMP + L-Glutamate (R01231, EC 6.3.5.2). Catalysed by GMP synthase (glutamine-hydrolysing): guaA.
3) GMP <=> GDP. ATP + GMP <=> ADP + GDP (R00332, EC 2.7.4.8). Catalysed by guanylate kinase: gmk (EHE19_009220).
4) GDP <=> GTP. Reaction R00330. No gene is listed for this step.

[Reaction sequence 48 (genes listed for only part of it)]
1) UDP <=> dUDP. dUDP + Thioredoxin disulfide + H2O <=> Thioredoxin + UDP (R02018, EC 1.17.4.1). Catalysed by ribonucleoside-diphosphate reductase alpha chain: EHE19_006725.
2) dUDP <=> dUTP. Reaction R02331. No gene is listed for this step.
3) dUTP <=> dUMP. dUTP + H2O <=> dUMP + Diphosphate (R02100, EC 3.6.1.23). Catalysed by dUTP diphosphatase: dut (EHE19_001170).
4) dUMP <=> dTMP. dUMP + 5,10-Methylenetetrahydrofolate <=> Dihydrofolate + dTMP (R02101, EC 2.1.1.45). Catalysed by thymidylate synthase: EHE19_013260.
5) dTMP <=> dTDP. ATP + dTMP <=> ADP + dTDP (R02094, EC 2.7.4.9). Catalysed by dTMP kinase: EHE19_001065, EHE19_014930, EHE19_017955.
6) dTDP <=> dTTP. Reaction R02093. No gene is listed for this step.

[Reaction sequence 49 (genes listed for only part of it)]
1) AMP <=> IMP. Reaction R00181. No gene is listed for this step.
2) IMP <=> Inosine. IMP + H2O <=> Inosine + Orthophosphate (R01126, EC 3.1.3.5). Catalysed by 5'-nucleotidase / UDP-sugar diphosphatase: EHE19_014980, EHE19_017960.
3) From the substrate of step 1: AMP <=> Adenosine. AMP + H2O <=> Adenosine + Orthophosphate (R00183, EC 3.1.3.5). Catalysed by 5'-nucleotidase / UDP-sugar diphosphatase: EHE19_014980, EHE19_017960.
4) Adenosine <=> Inosine. Adenosine + H2O <=> Inosine + Ammonia (R01560, EC 3.5.4.4). Catalysed by purine-nucleoside/S-methyl-5'-thioadenosine phosphorylase / adenosine deaminase: pgeF (EHE19_008815).
5) Inosine <=> Hypoxanthine. Inosine + Orthophosphate <=> Hypoxanthine + alpha-D-Ribose 1-phosphate (R01863, EC 2.4.2.1). Catalysed by purine-nucleoside phosphorylase: deoD (EHE19_018425); purine-nucleoside/S-methyl-5'-thioadenosine phosphorylase / adenosine deaminase: pgeF.
6) Hypoxanthine <=> Xanthine. Reaction R01768 or R01769. No gene is listed for this step.
7) Xanthine <=> Urate. Reaction R02103 or R02107. No gene is listed for this step.

[Reaction sequence 50 (genes listed for only part of it)]
1) UDP-N-acetyl-alpha-D-glucosamine <=> UDP-N-acetyl-2-amino-2-deoxy-D-glucuronate. Reaction R00421 (EHE19_013830), as in step 1 of reaction sequence 21.
2) UDP-N-acetyl-2-amino-2-deoxy-D-glucuronate <=> UDP-2-acetamido-2-deoxy-alpha-D-ribo-hex-3-uluronate. UDP-N-acetyl-2-amino-2-deoxy-D-glucuronate + NAD+ <=> UDP-2-acetamido-2-deoxy-alpha-D-ribo-hex-3-uluronate + NADH + H+ (R10140, EC 1.1.1.335). Catalysed by UDP-N-acetyl-2-amino-2-deoxyglucuronate dehydrogenase: EHE19_018995.
3) UDP-2-acetamido-2-deoxy-alpha-D-ribo-hex-3-uluronate <=> UDP-2-acetamido-3-amino-2,3-dideoxy-alpha-D-glucuronate. UDP-2-acetamido-2-deoxy-alpha-D-ribo-hex-3-uluronate + L-Glutamate <=> UDP-2-acetamido-3-amino-2,3-dideoxy-alpha-D-glucuronate + 2-Oxoglutarate (R10141, EC 2.6.1.98). Catalysed by UDP-2-acetamido-2-deoxy-ribo-hexuluronate aminotransferase: EHE19_018985.
4) UDP-2-acetamido-3-amino-2,3-dideoxy-alpha-D-glucuronate <=> UDP-2,3-diacetamido-2,3-dideoxy-alpha-D-glucuronate. Acetyl-CoA + UDP-2-acetamido-3-amino-2,3-dideoxy-alpha-D-glucuronate <=> CoA + UDP-2,3-diacetamido-2,3-dideoxy-alpha-D-glucuronate (R10100, EC 2.3.1.201). Catalysed by UDP-2-acetamido-3-amino-2,3-dideoxy-glucuronate N-acetyltransferase: EHE19_018990.
5) UDP-2,3-diacetamido-2,3-dideoxy-alpha-D-glucuronate <=> UDP-2,3-diacetamido-2,3-dideoxy-alpha-D-mannuronate. Reaction R09600. No gene is listed for this step.

[Reaction sequence 51]
1) Chorismate <=> Prephenate (R01715, EC 5.4.99.5). Catalysed by chorismate mutase: aroH (EHE19_010230); chorismate mutase: EHE19_007455.
2) Prephenate <=> Phenylpyruvate. Prephenate <=> Phenylpyruvate + H2O + CO2 (R01373, EC 4.2.1.51). Catalysed by prephenate dehydratase: pheA (EHE19_000590).
3) Phenylpyruvate <=> L-Phenylalanine. L-Phenylalanine + 2-Oxoglutarate <=> Phenylpyruvate + L-Glutamate (R00694, EC 2.6.1.1, 2.6.1.9). Catalysed by histidinol-phosphate aminotransferase: hisC; aspartate aminotransferase: EHE19_011695.

[Reaction sequence 52]
1) Chorismate <=> Prephenate. Reaction R01715 (aroH, EHE19_007455), as in step 1 of reaction sequence 51.
2) Prephenate <=> 3-(4-Hydroxyphenyl)pyruvate. Prephenate + NAD+ <=> 3-(4-Hydroxyphenyl)pyruvate + CO2 + NADH + H+ (R01728, EC 1.3.1.12). Catalysed by prephenate dehydrogenase: EHE19_003180.
3) 3-(4-Hydroxyphenyl)pyruvate <=> L-Tyrosine. L-Tyrosine + 2-Oxoglutarate <=> 3-(4-Hydroxyphenyl)pyruvate + L-Glutamate (R00734, EC 2.6.1.1, 2.6.1.9). Catalysed by histidinol-phosphate aminotransferase: hisC; aspartate aminotransferase: EHE19_011695.

[Reaction sequence 53 (genes listed for only part of it)]
1) L-Methionine <=> S-Adenosyl-L-methionine. Orthophosphate + Diphosphate + S-Adenosyl-L-methionine <=> ATP + L-Methionine + H2O (R00177, EC 2.5.1.6). Catalysed by S-adenosylmethionine synthetase: EHE19_000635, EHE19_015720, EHE19_016635.
2) S-Adenosyl-L-methionine <=> S-Adenosyl-L-homocysteine. S-Adenosyl-L-methionine + DNA cytosine <=> S-Adenosyl-L-homocysteine + 5-Methylcytosine in DNA (R04858, EC 2.1.1.37). Catalysed by DNA (cytosine-5)-methyltransferase 1: EHE19_015700, EHE19_016400.
3) S-Adenosyl-L-homocysteine <=> L-Homocysteine. S-Adenosyl-L-homocysteine + H2O <=> Adenosine + L-Homocysteine (R00192, EC 3.13.2.1). Catalysed by adenosylhomocysteinase: EHE19_007765.
4) L-Serine + L-Homocysteine <=> L-Cystathionine. Reaction R01290. No gene is listed for this step.

[Reaction sequence 54 (genes listed for only part of it)]
1) IMP <=> N6-(1,2-Dicarboxyethyl)-AMP. GTP + IMP + L-Aspartate <=> GDP + Orthophosphate + N6-(1,2-Dicarboxyethyl)-AMP (R01135, EC 6.3.4.4). Catalysed by adenylosuccinate synthase: EHE19_004875.
2) N6-(1,2-Dicarboxyethyl)-AMP <=> AMP. N6-(1,2-Dicarboxyethyl)-AMP <=> Fumarate + AMP (R01083, EC 4.3.2.2). Catalysed by adenylosuccinate lyase: EHE19_009370.
3) AMP <=> ADP. ATP + AMP <=> 2 ADP (R00127, EC 2.7.4.3). Catalysed by adenylate kinase: EHE19_003875.
4) ADP <=> ATP. Reaction R00331. No gene is listed for this step.

[Reaction sequence 55 (genes listed for only part of it)]
1) UMP <=> UDP. ATP + UMP <=> ADP + UDP (R00158, EC 2.7.4.22). Catalysed by uridylate kinase: EHE19_012580.
2) UDP <=> UTP. Reaction R00156. No gene is listed for this step.
3) UTP <=> CTP. ATP + UTP + Ammonia <=> ADP + Orthophosphate + CTP (R00571, EC 6.3.4.2). Catalysed by CTP synthase: EHE19_017395. Alternatively: ATP + UTP + L-Glutamine + H2O <=> ADP + Orthophosphate + CTP + L-Glutamate (R00573, EC 6.3.4.2). Catalysed by CTP synthase: EHE19_017395.
4) CTP <=> CDP. Reaction R00570. No gene is listed for this step.

[Reaction sequence 56 (genes listed for only part of it)]
1) Sulfate <=> Adenylyl sulfate. ATP + Sulfate <=> Diphosphate + Adenylyl sulfate (R00529, EC 2.7.7.4). Catalysed by bifunctional enzyme CysN/CysC: EHE19_009915; sulfate adenylyltransferase subunit 2: EHE19_009920.
2) Adenylyl sulfate <=> 3'-Phosphoadenylyl sulfate. ATP + Adenylyl sulfate <=> ADP + 3'-Phosphoadenylyl sulfate (R00509, EC 2.7.1.25). Catalysed by bifunctional enzyme CysN/CysC: EHE19_009915.
3) 3'-Phosphoadenylyl sulfate <=> Sulfite. Thioredoxin + 3'-Phosphoadenylyl sulfate <=> Thioredoxin disulfide + Sulfite + Adenosine 3',5'-bisphosphate (R02021, EC 1.8.4.8). Catalysed by phosphoadenosine phosphosulfate reductase: EHE19_009925.
4) Sulfite <=> Hydrogen sulfide. Reaction R00858 or R00859. No gene is listed for this step.

[Reaction sequence 57 (genes listed for only part of it)]
1) Pyruvate <=> (R)-2-Methylmalate. Reaction R07399. No gene is listed for this step.

Name of this pathway: Metabolic pathways - Ruminiclostridium herbifermentans
KEGG pathway rher01100
